# Metabolic pathways - Candidatus Kinetoplastidibacterium galati (part 2 of 4)
KEGG pathway kga01100
Organism: Candidatus Kinetoplastidibacterium galati (Prokaryotes > Bacteria > Betaproteobacteria > Kinetoplastidibacterium)
The steps and any description are KEGG's general ones. This genome's genes are matched to them by orthology.

[Pyrimidine deoxyribonucleotide biosynthesis, UDP => dTTP (module M00938, complete in this genome)]
1. UDP <=> dUDP. Reaction R02018 (ST1E_0041, ST1E_0043), as in step 7 of module M00053.
2. dUDP <=> dUTP. Reaction R02331 (ST1E_0734), as in step 8 of module M00053.
3. dUTP <=> dUMP. dUTP + H2O <=> dUMP + Diphosphate (R02100, EC 3.6.1.23). Catalysed by dUTP diphosphatase: ST1E_0512.
4. dUMP <=> dTMP. dUMP + 5,10-Methylenetetrahydrofolate <=> Dihydrofolate + dTMP (R02101, EC 2.1.1.45). Catalysed by thymidylate synthase: ST1E_0342.
5. dTMP <=> dTDP. ATP + dTMP <=> ADP + dTDP (R02094, EC 2.7.4.9). Catalysed by dTMP kinase: ST1E_0657.
6. dTDP <=> dTTP. ATP + dTDP <=> ADP + dTTP (R02093, EC 2.7.4.6). Catalysed by nucleoside-diphosphate kinase: ST1E_0734.

[Ornithine biosynthesis, glutamate => ornithine (module M00028, complete in this genome)]
1. L-Glutamate <=> N-Acetyl-L-glutamate. Acetyl-CoA + L-Glutamate <=> CoA + N-Acetyl-L-glutamate (R00259, EC 2.3.1.1). Catalysed by glutamate N-acetyltransferase / amino-acid N-acetyltransferase: ST1E_0312; amino-acid N-acetyltransferase: ST1E_0469.
2. N-Acetyl-L-glutamate <=> N-Acetyl-L-glutamate 5-phosphate. ATP + N-Acetyl-L-glutamate <=> ADP + N-Acetyl-L-glutamate 5-phosphate (R02649, EC 2.7.2.8). Catalysed by acetylglutamate kinase: ST1E_0099.
3. N-Acetyl-L-glutamate 5-phosphate <=> N-Acetyl-L-glutamate 5-semialdehyde. N-Acetyl-L-glutamate 5-semialdehyde + Orthophosphate + NADP+ <=> N-Acetyl-L-glutamate 5-phosphate + NADPH + H+ (R03443, EC 1.2.1.38). Catalysed by N-acetyl-gamma-glutamyl-phosphate reductase: ST1E_0034.
4. N-Acetyl-L-glutamate 5-semialdehyde <=> N-Acetylornithine. N-Acetylornithine + 2-Oxoglutarate <=> N-Acetyl-L-glutamate 5-semialdehyde + L-Glutamate (R02283, EC 2.6.1.11). Catalysed by acetylornithine/N-succinyldiaminopimelate aminotransferase: ST1E_0233.
5. N-Acetylornithine <=> L-Ornithine. N-Acetylornithine + L-Glutamate <=> L-Ornithine + N-Acetyl-L-glutamate (R02282, EC 2.3.1.35). Catalysed by glutamate N-acetyltransferase / amino-acid N-acetyltransferase: ST1E_0312.

[Guanine ribonucleotide biosynthesis, IMP => GDP,GTP (module M00050, complete in this genome)]
1. IMP <=> Xanthosine 5'-phosphate. IMP + NAD+ + H2O <=> Xanthosine 5'-phosphate + NADH + H+ (R01130, EC 1.1.1.205). Catalysed by IMP dehydrogenase: ST1E_0666.
2. Xanthosine 5'-phosphate <=> GMP. ATP + Xanthosine 5'-phosphate + Ammonia <=> AMP + Diphosphate + GMP (R01230, EC 6.3.5.2). Catalysed by GMP synthase (glutamine-hydrolysing): ST1E_0664. Alternatively: ATP + Xanthosine 5'-phosphate + L-Glutamine + H2O <=> AMP + Diphosphate + GMP + L-Glutamate (R01231, EC 6.3.5.2). Catalysed by GMP synthase (glutamine-hydrolysing): ST1E_0664.
3. GMP <=> GDP. ATP + GMP <=> ADP + GDP (R00332, EC 2.7.4.8). Catalysed by guanylate kinase: ST1E_0578.
4. GDP <=> GTP. ATP + GDP <=> ADP + GTP (R00330, EC 2.7.4.6). Catalysed by nucleoside-diphosphate kinase: ST1E_0734.

[Pyrimidine ribonucleotide biosynthesis, UMP => UDP/UTP,CDP/CTP (module M00052, complete in this genome)]
1. UMP <=> UDP. ATP + UMP <=> ADP + UDP (R00158, EC 2.7.4.22). Catalysed by uridylate kinase: ST1E_0631.
2. UDP <=> UTP. ATP + UDP <=> ADP + UTP (R00156, EC 2.7.4.6). Catalysed by nucleoside-diphosphate kinase: ST1E_0734.
3. UTP <=> CTP. ATP + UTP + Ammonia <=> ADP + Orthophosphate + CTP (R00571, EC 6.3.4.2). Catalysed by CTP synthase: ST1E_0797. Alternatively: ATP + UTP + L-Glutamine + H2O <=> ADP + Orthophosphate + CTP + L-Glutamate (R00573, EC 6.3.4.2). Catalysed by CTP synthase: ST1E_0797.
4. CTP <=> CDP. ATP + CDP <=> ADP + CTP (R00570, EC 2.7.4.6). Catalysed by nucleoside-diphosphate kinase: ST1E_0734.

[Pentose phosphate pathway, non-oxidative phase, fructose-6P => ribose-5P (module M00007, complete in this genome)]
1. D-Fructose 6-phosphate + D-Glyceraldehyde 3-phosphate <=> D-Erythrose 4-phosphate + D-Xylulose 5-phosphate (R01067, EC 2.2.1.1). Catalysed by transketolase: ST1E_0390.
2. D-Erythrose 4-phosphate + D-Fructose 6-phosphate <=> Sedoheptulose 7-phosphate + D-Glyceraldehyde 3-phosphate. Sedoheptulose 7-phosphate + D-Glyceraldehyde 3-phosphate <=> D-Erythrose 4-phosphate + D-Fructose 6-phosphate (R08575, EC 2.2.1.2). Catalysed by transaldolase: ST1E_0406.
3. Sedoheptulose 7-phosphate + D-Glyceraldehyde 3-phosphate <=> D-Ribose 5-phosphate + D-Xylulose 5-phosphate (R01641, EC 2.2.1.1). Catalysed by transketolase: ST1E_0390.
4. D-Xylulose 5-phosphate <=> D-Ribulose 5-phosphate. D-Ribulose 5-phosphate <=> D-Xylulose 5-phosphate (R01529, EC 5.1.3.1). Catalysed by ribulose-phosphate 3-epimerase: ST1E_0277.
5. D-Ribulose 5-phosphate <=> D-Ribose 5-phosphate. D-Ribose 5-phosphate <=> D-Ribulose 5-phosphate (R01056, EC 5.3.1.6). Catalysed by ribose 5-phosphate isomerase A: ST1E_0467.

[Coenzyme A biosynthesis, pantothenate => CoA (module M00120, complete in this genome)]
1. Pantothenate <=> D-4'-Phosphopantothenate. ATP + Pantothenate <=> ADP + D-4'-Phosphopantothenate (R03018, EC 2.7.1.33). Catalysed by type III pantothenate kinase: ST1E_0141.
2. D-4'-Phosphopantothenate <=> (R)-4'-Phosphopantothenoyl-L-cysteine. CTP + D-4'-Phosphopantothenate + L-Cysteine <=> CMP + Diphosphate + (R)-4'-Phosphopantothenoyl-L-cysteine (R04231, EC 6.3.2.5). Catalysed by phosphopantothenoylcysteine decarboxylase / phosphopantothenate---cysteine ligase: ST1E_0513.
3. (R)-4'-Phosphopantothenoyl-L-cysteine <=> Pantetheine 4'-phosphate. (R)-4'-Phosphopantothenoyl-L-cysteine <=> Pantetheine 4'-phosphate + CO2 (R03269, EC 4.1.1.36). Catalysed by phosphopantothenoylcysteine decarboxylase / phosphopantothenate---cysteine ligase: ST1E_0513.
4. Pantetheine 4'-phosphate <=> Dephospho-CoA. ATP + Pantetheine 4'-phosphate <=> Diphosphate + Dephospho-CoA (R03035, EC 2.7.7.3). Catalysed by pantetheine-phosphate adenylyltransferase: ST1E_0358.
5. Dephospho-CoA <=> CoA. ATP + Dephospho-CoA <=> ADP + CoA (R00130, EC 2.7.1.24). Catalysed by dephospho-CoA kinase: ST1E_0309.

[Adenine ribonucleotide biosynthesis, IMP => ADP,ATP (module M00049, complete in this genome)]
1. IMP <=> N6-(1,2-Dicarboxyethyl)-AMP. GTP + IMP + L-Aspartate <=> GDP + Orthophosphate + N6-(1,2-Dicarboxyethyl)-AMP (R01135, EC 6.3.4.4). Catalysed by adenylosuccinate synthase: ST1E_0718.
2. N6-(1,2-Dicarboxyethyl)-AMP <=> AMP. N6-(1,2-Dicarboxyethyl)-AMP <=> Fumarate + AMP (R01083, EC 4.3.2.2). Catalysed by adenylosuccinate lyase: ST1E_0681.
3. AMP <=> ADP. ATP + AMP <=> 2 ADP (R00127, EC 2.7.4.3). Catalysed by adenylate kinase: ST1E_0585.
4. ADP <=> ATP. ATP + NDP <=> ADP + Nucleoside triphosphate (R00331, EC 2.7.4.6). Catalysed by nucleoside-diphosphate kinase: ST1E_0734.

[CMP-KDO biosynthesis, ribulose-5P => CMP-KDO (module M00063, complete in this genome)]
1. D-Ribulose 5-phosphate <=> D-Arabinose 5-phosphate. D-Arabinose 5-phosphate <=> D-Ribulose 5-phosphate (R01530, EC 5.3.1.13). Catalysed by arabinose-5-phosphate isomerase: ST1E_0087.
2. D-Arabinose 5-phosphate <=> 3-Deoxy-D-manno-octulosonate 8-phosphate. 3-Deoxy-D-manno-octulosonate 8-phosphate + Orthophosphate <=> Phosphoenolpyruvate + D-Arabinose 5-phosphate + H2O (R03254, EC 2.5.1.55). Catalysed by 2-dehydro-3-deoxyphosphooctonate aldolase (KDO 8-P synthase): ST1E_0795.
3. 3-Deoxy-D-manno-octulosonate 8-phosphate <=> 3-Deoxy-D-manno-octulosonate. 3-Deoxy-D-manno-octulosonate 8-phosphate + H2O <=> 3-Deoxy-D-manno-octulosonate + Orthophosphate (R03350, EC 3.1.3.45). Catalysed by 3-deoxy-D-manno-octulosonate 8-phosphate phosphatase (KDO 8-P phosphatase): ST1E_0089.
4. 3-Deoxy-D-manno-octulosonate <=> CMP-3-deoxy-D-manno-octulosonate. CTP + 3-Deoxy-D-manno-octulosonate <=> Diphosphate + CMP-3-deoxy-D-manno-octulosonate (R03351, EC 2.7.7.38). Catalysed by 3-deoxy-manno-octulosonate cytidylyltransferase (CMP-KDO synthetase): ST1E_0586.

[Leucine biosynthesis, 2-oxoisovalerate => 2-oxoisocaproate (module M00432, complete in this genome)]
1. 3-Methyl-2-oxobutanoic acid + Acetyl-CoA <=> alpha-Isopropylmalate. alpha-Isopropylmalate + CoA <=> Acetyl-CoA + 3-Methyl-2-oxobutanoic acid + H2O (R01213, EC 2.3.3.13). Catalysed by 2-isopropylmalate synthase: ST1E_0237.
2. alpha-Isopropylmalate => (2R,3S)-3-Isopropylmalate. alpha-Isopropylmalate <=> 2-Isopropylmaleate + H2O (R03968, EC 4.2.1.33). Catalysed by 3-isopropylmalate/(R)-2-methylmalate dehydratase large subunit: ST1E_0501; 3-isopropylmalate/(R)-2-methylmalate dehydratase small subunit: ST1E_0502. Then: (2R,3S)-3-Isopropylmalate <=> 2-Isopropylmaleate + H2O (R04001, EC 4.2.1.33). Catalysed by 3-isopropylmalate/(R)-2-methylmalate dehydratase large subunit: ST1E_0501; 3-isopropylmalate/(R)-2-methylmalate dehydratase small subunit: ST1E_0502.
3. (2R,3S)-3-Isopropylmalate <=> 4-Methyl-2-oxopentanoate. (2R,3S)-3-Isopropylmalate + NAD+ <=> (2S)-2-Isopropyl-3-oxosuccinate + NADH + H+ (R04426, EC 1.1.1.85). Catalysed by 3-isopropylmalate dehydrogenase: ST1E_0503. Then: 4-Methyl-2-oxopentanoate + CO2 <=> (2S)-2-Isopropyl-3-oxosuccinate (R01652). Non-enzymatic.

[Fatty acid biosynthesis, initiation (module M00082, complete in this genome)]
1. Acetyl-CoA <=> Malonyl-CoA. ATP + Acetyl-CoA + HCO3- <=> ADP + Orthophosphate + Malonyl-CoA (R00742, EC 6.4.1.2). Catalysed by acetyl-CoA carboxylase, biotin carboxylase subunit: ST1E_0045; acetyl-CoA carboxylase carboxyl transferase subunit alpha: ST1E_0439; acetyl-CoA carboxylase carboxyl transferase subunit beta: ST1E_0837; acetyl-CoA carboxylase biotin carboxyl carrier protein: ST1E_0046.
2. Malonyl-CoA <=> Malonyl-[acyl-carrier protein]. Malonyl-CoA + Acyl-carrier protein <=> CoA + Malonyl-[acyl-carrier protein] (R01626, EC 2.3.1.39). Catalysed by [acyl-carrier-protein] S-malonyltransferase: ST1E_0828.
3. From the substrate of step 1: Acetyl-CoA <=> Acetyl-[acyl-carrier protein]. Reaction R01624. No gene is listed for this step.
4. Acetyl-[acyl-carrier protein] + Malonyl-[acyl-carrier protein] <=> Acetoacetyl-[acp]. Reaction R04355 (ST1E_0824), as in step 1 of module M00083.
Alternative to steps 3-4: Acetyl-CoA + Malonyl-[acyl-carrier protein] <=> Acetoacetyl-[acp]. Acetyl-CoA + Malonyl-[acyl-carrier protein] <=> Acetoacetyl-[acp] + CoA + CO2 (R10707, EC 2.3.1.180). Catalysed by 3-oxoacyl-[acyl-carrier-protein] synthase III: ST1E_0829.

[Phenylalanine biosynthesis, chorismate => phenylpyruvate => phenylalanine (module M00024, complete in this genome)]
1. Chorismate <=> Prephenate (R01715, EC 5.4.99.5). Catalysed by chorismate mutase / prephenate dehydratase: ST1E_0772.
2. Prephenate <=> Phenylpyruvate. Prephenate <=> Phenylpyruvate + H2O + CO2 (R01373, EC 4.2.1.51). Catalysed by chorismate mutase / prephenate dehydratase: ST1E_0772.
3. Phenylpyruvate <=> L-Phenylalanine. L-Phenylalanine + 2-Oxoglutarate <=> Phenylpyruvate + L-Glutamate (R00694, EC 2.6.1.57). Catalysed by aromatic-amino-acid transaminase: ST1E_0535.

[Tyrosine biosynthesis, chorismate => HPP => tyrosine (module M00025, complete in this genome)]
1. Chorismate <=> Prephenate. Reaction R01715 (ST1E_0772), as in step 1 of module M00024.
2. Prephenate <=> 3-(4-Hydroxyphenyl)pyruvate. Prephenate + NAD+ <=> 3-(4-Hydroxyphenyl)pyruvate + CO2 + NADH + H+ (R01728, EC 1.3.1.12). Catalysed by prephenate dehydrogenase: ST1E_0770.
3. 3-(4-Hydroxyphenyl)pyruvate <=> L-Tyrosine. L-Tyrosine + 2-Oxoglutarate <=> 3-(4-Hydroxyphenyl)pyruvate + L-Glutamate (R00734, EC 2.6.1.57). Catalysed by aromatic-amino-acid transaminase: ST1E_0535.

[Glutathione biosynthesis, glutamate => glutathione (module M00118, complete in this genome)]
1. L-Glutamate <=> gamma-L-Glutamyl-L-cysteine. ATP + L-Glutamate + L-Cysteine <=> ADP + Orthophosphate + gamma-L-Glutamyl-L-cysteine (R00894, EC 6.3.2.2). Catalysed by glutamate---cysteine ligase: ST1E_0303.
2. gamma-L-Glutamyl-L-cysteine <=> Glutathione. ATP + gamma-L-Glutamyl-L-cysteine + Glycine <=> ADP + Orthophosphate + Glutathione (R00497, EC 6.3.2.3). Catalysed by glutathione synthase: ST1E_0510.

[Tetrahydrofolate biosynthesis, GTP => THF (module M00126, partly present)]
1. GTP <=> Formamidopyrimidine nucleoside triphosphate. Reaction R00428 (ST1E_0706), as in step 1 of module M00988.
2. Formamidopyrimidine nucleoside triphosphate <=> 2,5-Diaminopyrimidine nucleoside triphosphate. Reaction R05046 (ST1E_0706), as in step 2 of module M00988.
3. 2,5-Diaminopyrimidine nucleoside triphosphate <=> 2,5-Diamino-6-(5'-triphosphoryl-3',4'-trihydroxy-2'-oxopentyl)-amino-4-oxopyrimidine. Reaction R05048 (ST1E_0706), as in step 3 of module M00988.
4. 2,5-Diamino-6-(5'-triphosphoryl-3',4'-trihydroxy-2'-oxopentyl)-amino-4-oxopyrimidine <=> 7,8-Dihydroneopterin 3'-triphosphate. Reaction R04639 (ST1E_0706), as in step 4 of module M00988.
5. 7,8-Dihydroneopterin 3'-triphosphate <=> Dihydroneopterin phosphate. Reaction R04638. No gene is listed for this step.
6. Dihydroneopterin phosphate <=> 7,8-Dihydroneopterin. Reaction R04621. No gene is listed for this step.
7. 7,8-Dihydroneopterin <=> 6-(Hydroxymethyl)-7,8-dihydropterin. 7,8-Dihydroneopterin <=> Glycolaldehyde + 6-(Hydroxymethyl)-7,8-dihydropterin (R03504, EC 4.1.2.25). Catalysed by 7,8-dihydroneopterin aldolase/epimerase/oxygenase: ST1E_0281.
8. 6-(Hydroxymethyl)-7,8-dihydropterin <=> 6-Hydroxymethyl-7,8-dihydropterin diphosphate. ATP + 6-(Hydroxymethyl)-7,8-dihydropterin <=> AMP + 6-Hydroxymethyl-7,8-dihydropterin diphosphate (R03503, EC 2.7.6.3). Catalysed by 2-amino-4-hydroxy-6-hydroxymethyldihydropteridine diphosphokinase: ST1E_0967.
9. From the product of step 7: 6-(Hydroxymethyl)-7,8-dihydropterin <=> Dihydropteroate. 6-(Hydroxymethyl)-7,8-dihydropterin + 4-Aminobenzoate <=> Dihydropteroate + H2O (R03066, EC 2.5.1.15). Catalysed by dihydropteroate synthase: ST1E_0419.
10. From the product of step 8: 6-Hydroxymethyl-7,8-dihydropterin diphosphate <=> Dihydropteroate. 6-Hydroxymethyl-7,8-dihydropterin diphosphate + 4-Aminobenzoate <=> Diphosphate + Dihydropteroate (R03067, EC 2.5.1.15). Catalysed by dihydropteroate synthase: ST1E_0419.
11. Dihydropteroate <=> Dihydrofolate. ATP + Dihydropteroate + L-Glutamate <=> ADP + Orthophosphate + Dihydrofolate (R02237, EC 6.3.2.12, 6.3.2.17). Catalysed by dihydrofolate synthase / folylpolyglutamate synthase: ST1E_0621.
12. Dihydrofolate <=> Tetrahydrofolate. Tetrahydrofolate + NAD+ <=> Dihydrofolate + NADH + H+ (R00936, EC 1.5.1.3). Catalysed by dihydrofolate reductase: ST1E_0341. Alternatively: Tetrahydrofolate + NADP+ <=> Dihydrofolate + NADPH + H+ (R00939, EC 1.5.1.3). Catalysed by dihydrofolate reductase: ST1E_0341.

[Reductive pentose phosphate cycle (Calvin cycle) (module M00165, partly present)]
1. CO2 + D-Ribulose 1,5-bisphosphate <=> 3-Phospho-D-glycerate. Reaction R00024. No gene is listed for this step.
2. 3-Phospho-D-glycerate <=> 3-Phospho-D-glyceroyl phosphate. ATP + 3-Phospho-D-glycerate <=> ADP + 3-Phospho-D-glyceroyl phosphate (R01512, EC 2.7.2.3). Catalysed by phosphoglycerate kinase: ST1E_0392.
3. 3-Phospho-D-glyceroyl phosphate <=> D-Glyceraldehyde 3-phosphate. D-Glyceraldehyde 3-phosphate + Orthophosphate + NAD+ <=> 3-Phospho-D-glyceroyl phosphate + NADH + H+ (R01061, EC 1.2.1.12). Catalysed by glyceraldehyde 3-phosphate dehydrogenase (phosphorylating): ST1E_0391.
4. D-Glyceraldehyde 3-phosphate <=> Glycerone phosphate (R01015, EC 5.3.1.1). Catalysed by triosephosphate isomerase (TIM): ST1E_0888.
5. D-Glyceraldehyde 3-phosphate + Glycerone phosphate <=> D-Fructose 1,6-bisphosphate. D-Fructose 1,6-bisphosphate <=> Glycerone phosphate + D-Glyceraldehyde 3-phosphate (R01068, EC 4.1.2.13). Catalysed by fructose-bisphosphate aldolase, class II: ST1E_0394.
6. D-Fructose 1,6-bisphosphate <=> D-Fructose 6-phosphate. D-Fructose 1,6-bisphosphate + H2O <=> D-Fructose 6-phosphate + Orthophosphate (R00762, EC 3.1.3.11). Catalysed by fructose-1,6-bisphosphatase I: ST1E_0694.
7. D-Fructose 6-phosphate + D-Glyceraldehyde 3-phosphate <=> D-Erythrose 4-phosphate + D-Xylulose 5-phosphate. Reaction R01067 (ST1E_0390), as in step 1 of module M00007.
8. D-Erythrose 4-phosphate + Glycerone phosphate <=> Sedoheptulose 1,7-bisphosphate. Sedoheptulose 1,7-bisphosphate <=> Glycerone phosphate + D-Erythrose 4-phosphate (R01829, EC 4.1.2.13). Catalysed by fructose-bisphosphate aldolase, class II: ST1E_0394.
9. From the product of step 7: D-Erythrose 4-phosphate + D-Fructose 6-phosphate <=> Sedoheptulose 7-phosphate + D-Glyceraldehyde 3-phosphate. Reaction R08575 (ST1E_0406), as in step 2 of module M00007.
10. From the product of step 8: Sedoheptulose 1,7-bisphosphate <=> Sedoheptulose 7-phosphate. Reaction R01845. No gene is listed for this step.
11. Sedoheptulose 7-phosphate + D-Glyceraldehyde 3-phosphate <=> D-Ribose 5-phosphate + D-Xylulose 5-phosphate. Reaction R01641 (ST1E_0390), as in step 3 of module M00007.
12. D-Ribose 5-phosphate <=> D-Ribulose 5-phosphate. Reaction R01056 (ST1E_0467), as in step 5 of module M00007.
13. From the product of step 11: D-Xylulose 5-phosphate <=> D-Ribulose 5-phosphate. Reaction R01529 (ST1E_0277), as in step 4 of module M00007.
14. D-Ribulose 5-phosphate <=> D-Ribulose 1,5-bisphosphate. Reaction R01523. No gene is listed for this step.

[Valine/isoleucine biosynthesis, pyruvate => valine / 2-oxobutanoate => isoleucine (module M00019, partly present)]
1. Pyruvate <=> (S)-2-Acetolactate. (S)-2-Acetolactate + CO2 <=> 2 Pyruvate (R00226, EC 2.2.1.6). Catalysed by acetolactate synthase I/II/III large subunit: ST1E_0895; acetolactate synthase I/III small subunit: ST1E_0893.
2. (S)-2-Acetolactate <=> 3-Hydroxy-3-methyl-2-oxobutanoic acid (R05071, EC 1.1.1.86). Catalysed by ketol-acid reductoisomerase: ST1E_0892.
3. 3-Hydroxy-3-methyl-2-oxobutanoic acid => (R)-2,3-Dihydroxy-3-methylbutanoate. (R)-2,3-Dihydroxy-3-methylbutanoate + NADP+ <=> 3-Hydroxy-3-methyl-2-oxobutanoic acid + NADPH + H+ (R04440, EC 1.1.1.86). Catalysed by ketol-acid reductoisomerase: ST1E_0892.
Alternative to steps 2-3: (S)-2-Acetolactate => (R)-2,3-Dihydroxy-3-methylbutanoate. (R)-2,3-Dihydroxy-3-methylbutanoate + NADP+ <=> (S)-2-Acetolactate + NADPH + H+ (R04439, EC 1.1.1.86). Catalysed by ketol-acid reductoisomerase: ST1E_0892.
4. (R)-2,3-Dihydroxy-3-methylbutanoate <=> 3-Methyl-2-oxobutanoic acid. (R)-2,3-Dihydroxy-3-methylbutanoate <=> 3-Methyl-2-oxobutanoic acid + H2O (R04441, EC 4.2.1.9). Catalysed by dihydroxy-acid dehydratase: ST1E_0326.
5. 3-Methyl-2-oxobutanoic acid <=> L-Valine. Reaction R01214. No gene is listed for this step.
6. New starting compound: 2-Oxobutanoate <=> (S)-2-Aceto-2-hydroxybutanoate. Pyruvate + 2-Oxobutanoate <=> (S)-2-Aceto-2-hydroxybutanoate + CO2 (R08648, EC 2.2.1.6). Catalysed by acetolactate synthase I/II/III large subunit: ST1E_0895; acetolactate synthase I/III small subunit: ST1E_0893.
7. (S)-2-Aceto-2-hydroxybutanoate <=> (R)-3-Hydroxy-3-methyl-2-oxopentanoate (R05069, EC 1.1.1.86). Catalysed by ketol-acid reductoisomerase: ST1E_0892.
8. (R)-3-Hydroxy-3-methyl-2-oxopentanoate => (R)-2,3-Dihydroxy-3-methylpentanoate. (R)-2,3-Dihydroxy-3-methylpentanoate + NADP+ <=> (R)-3-Hydroxy-3-methyl-2-oxopentanoate + NADPH + H+ (R05068, EC 1.1.1.86). Catalysed by ketol-acid reductoisomerase: ST1E_0892.
9. (R)-2,3-Dihydroxy-3-methylpentanoate <=> (S)-3-Methyl-2-oxopentanoic acid. (R)-2,3-Dihydroxy-3-methylpentanoate <=> (S)-3-Methyl-2-oxopentanoic acid + H2O (R05070, EC 4.2.1.9). Catalysed by dihydroxy-acid dehydratase: ST1E_0326.
10. (S)-3-Methyl-2-oxopentanoic acid <=> L-Isoleucine. Reaction R02199. No gene is listed for this step.

[KDO2-lipid A biosynthesis, Raetz pathway, LpxL-LpxM type (module M00060, partly present)]
1. UDP-N-acetyl-alpha-D-glucosamine <=> UDP-3-O-(3-hydroxytetradecanoyl)-N-acetylglucosamine. (3R)-3-Hydroxytetradecanoyl-[acyl-carrier protein] + UDP-N-acetyl-alpha-D-glucosamine <=> Acyl-carrier protein + UDP-3-O-(3-hydroxytetradecanoyl)-N-acetylglucosamine (R04567, EC 2.3.1.129). Catalysed by UDP-N-acetylglucosamine acyltransferase: ST1E_0644.
2. UDP-3-O-(3-hydroxytetradecanoyl)-N-acetylglucosamine <=> UDP-3-O-(3-hydroxytetradecanoyl)-D-glucosamine. UDP-3-O-(3-hydroxytetradecanoyl)-N-acetylglucosamine + H2O <=> UDP-3-O-(3-hydroxytetradecanoyl)-D-glucosamine + Acetate (R04587, EC 3.5.1.108). Catalysed by UDP-3-O-[3-hydroxymyristoyl] N-acetylglucosamine deacetylase: ST1E_0975.
3. UDP-3-O-(3-hydroxytetradecanoyl)-D-glucosamine <=> UDP-2,3-bis(3-hydroxytetradecanoyl)glucosamine. UDP-3-O-(3-hydroxytetradecanoyl)-D-glucosamine + (3R)-3-Hydroxytetradecanoyl-[acyl-carrier protein] <=> UDP-2,3-bis(3-hydroxytetradecanoyl)glucosamine + Acyl-carrier protein (R04550, EC 2.3.1.191). Catalysed by UDP-3-O-[3-hydroxymyristoyl] glucosamine N-acyltransferase: ST1E_0642.
4. UDP-2,3-bis(3-hydroxytetradecanoyl)glucosamine <=> Lipid X. UDP-2,3-bis(3-hydroxytetradecanoyl)glucosamine + H2O <=> UMP + Lipid X (R04549, EC 3.6.1.54). Catalysed by UDP-2,3-diacylglucosamine hydrolase: ST1E_0431.
5. UDP-2,3-bis(3-hydroxytetradecanoyl)glucosamine + Lipid X <=> Lipid A disaccharide. UDP-2,3-bis(3-hydroxytetradecanoyl)glucosamine + Lipid X <=> UDP + Lipid A disaccharide (R04606, EC 2.4.1.182). Catalysed by lipid-A-disaccharide synthase: ST1E_0645.
6. Lipid A disaccharide <=> 2,3,2'3'-Tetrakis(3-hydroxytetradecanoyl)-D-glucosaminyl-1,6-beta-D-glucosamine 1,4'-bisphosphate. ATP + Lipid A disaccharide <=> ADP + 2,3,2'3'-Tetrakis(3-hydroxytetradecanoyl)-D-glucosaminyl-1,6-beta-D-glucosamine 1,4'-bisphosphate (R04657, EC 2.7.1.130). Catalysed by tetraacyldisaccharide 4'-kinase: ST1E_0588.
7. 2,3,2'3'-Tetrakis(3-hydroxytetradecanoyl)-D-glucosaminyl-1,6-beta-D-glucosamine 1,4'-bisphosphate <=> 3-Deoxy-D-manno-octulosonyl-lipid IV(A). 2,3,2'3'-Tetrakis(3-hydroxytetradecanoyl)-D-glucosaminyl-1,6-beta-D-glucosamine 1,4'-bisphosphate + CMP-3-deoxy-D-manno-octulosonate <=> 3-Deoxy-D-manno-octulosonyl-lipid IV(A) + CMP (R04658, EC 2.4.99.12). Catalysed by 3-deoxy-D-manno-octulosonic-acid transferase: ST1E_0142.
8. 3-Deoxy-D-manno-octulosonyl-lipid IV(A) <=> KDO2-lipid IVA. 3-Deoxy-D-manno-octulosonyl-lipid IV(A) + CMP-3-deoxy-D-manno-octulosonate <=> KDO2-lipid IVA + CMP (R05074, EC 2.4.99.13). Catalysed by 3-deoxy-D-manno-octulosonic-acid transferase: ST1E_0142.
9. KDO2-lipid IVA <=> Lauroyl-KDO2-lipid IV(A). Dodecanoyl-[acyl-carrier protein] + KDO2-lipid IVA <=> Lauroyl-KDO2-lipid IV(A) + Acyl-carrier protein (R05146, EC 2.3.1.241). Catalysed by Kdo2-lipid IVA lauroyltransferase/acyltransferase: ST1E_0129.
10. Lauroyl-KDO2-lipid IV(A) <=> KDO2-lipid A. Reaction R05075. No gene is listed for this step.

[Pimeloyl-ACP biosynthesis, BioC-BioH pathway, malonyl-ACP => pimeloyl-ACP (module M00572, partly present)]
1. Malonyl-[acyl-carrier protein] <=> Malonyl-[acp] methyl ester. S-Adenosyl-L-methionine + Malonyl-[acyl-carrier protein] <=> S-Adenosyl-L-homocysteine + Malonyl-[acp] methyl ester (R09543, EC 2.1.1.197). Catalysed by malonyl-CoA O-methyltransferase: ST1E_0072.
2. Malonyl-[acp] methyl ester <=> 3-Ketoglutaryl-[acp] methyl ester. Malonyl-[acp] methyl ester + Malonyl-[acyl-carrier protein] <=> 3-Ketoglutaryl-[acp] methyl ester + CO2 + Acyl-carrier protein (R10115, EC 2.3.1.179). Catalysed by 3-oxoacyl-[acyl-carrier-protein] synthase II: ST1E_0824.
3. 3-Ketoglutaryl-[acp] methyl ester <=> 3-Hydroxyglutaryl-[acp] methyl ester. 3-Ketoglutaryl-[acp] methyl ester + NADPH + H+ <=> 3-Hydroxyglutaryl-[acp] methyl ester + NADP+ (R10116, EC 1.1.1.100). Catalysed by 3-oxoacyl-[acyl-carrier protein] reductase: ST1E_0826.
4. 3-Hydroxyglutaryl-[acp] methyl ester <=> Enoylglutaryl-[acp] methyl ester. 3-Hydroxyglutaryl-[acp] methyl ester <=> Enoylglutaryl-[acp] methyl ester + H2O (R10117, EC 4.2.1.59). Catalysed by 3-hydroxyacyl-[acyl-carrier-protein] dehydratase: ST1E_0643.
5. Enoylglutaryl-[acp] methyl ester <=> Glutaryl-[acp] methyl ester. Enoylglutaryl-[acp] methyl ester + NADPH + H+ <=> Glutaryl-[acp] methyl ester + NADP+ (R10118, EC 1.3.1.10). Catalysed by enoyl-[acyl-carrier protein] reductase I: ST1E_0023.
6. Glutaryl-[acp] methyl ester <=> 3-Ketopimeloyl-[acp] methyl ester. Glutaryl-[acp] methyl ester + Malonyl-[acyl-carrier protein] <=> 3-Ketopimeloyl-[acp] methyl ester + CO2 + Acyl-carrier protein (R10119, EC 2.3.1.179). Catalysed by 3-oxoacyl-[acyl-carrier-protein] synthase II: ST1E_0824.
7. 3-Ketopimeloyl-[acp] methyl ester <=> 3-Hydroxypimeloyl-[acp] methyl ester. 3-Ketopimeloyl-[acp] methyl ester + NADPH + H+ <=> 3-Hydroxypimeloyl-[acp] methyl ester + NADP+ (R10120, EC 1.1.1.100). Catalysed by 3-oxoacyl-[acyl-carrier protein] reductase: ST1E_0826.
8. 3-Hydroxypimeloyl-[acp] methyl ester <=> Enoylpimeloyl-[acp] methyl ester. 3-Hydroxypimeloyl-[acp] methyl ester <=> Enoylpimeloyl-[acp] methyl ester + H2O (R10121, EC 4.2.1.59). Catalysed by 3-hydroxyacyl-[acyl-carrier-protein] dehydratase: ST1E_0643.
9. Enoylpimeloyl-[acp] methyl ester <=> Pimeloyl-[acyl-carrier protein] methyl ester. Enoylpimeloyl-[acp] methyl ester + NADPH + H+ <=> Pimeloyl-[acyl-carrier protein] methyl ester + NADP+ (R10122, EC 1.3.1.10). Catalysed by enoyl-[acyl-carrier protein] reductase I: ST1E_0023.
10. Pimeloyl-[acyl-carrier protein] methyl ester <=> Pimeloyl-[acyl-carrier protein]. Reaction R09725. No gene is listed for this step.

[Riboflavin biosynthesis, plants and bacteria, GTP => riboflavin/FMN/FAD (module M00125, partly present)]
1. GTP <=> 2,5-Diamino-6-(5-phospho-D-ribosylamino)pyrimidin-4(3H)-one. GTP + 4 H2O <=> Formate + 2,5-Diamino-6-(5-phospho-D-ribosylamino)pyrimidin-4(3H)-one + 2 Orthophosphate (R00425, EC 3.5.4.25). Catalysed by 3,4-dihydroxy 2-butanone 4-phosphate synthase / GTP cyclohydrolase II: ST1E_0570.
2. 2,5-Diamino-6-(5-phospho-D-ribosylamino)pyrimidin-4(3H)-one <=> 5-Amino-6-(5'-phosphoribosylamino)uracil. 2,5-Diamino-6-(5-phospho-D-ribosylamino)pyrimidin-4(3H)-one + H2O <=> 5-Amino-6-(5'-phosphoribosylamino)uracil + Ammonia (R03459, EC 3.5.4.26). Catalysed by diaminohydroxyphosphoribosylaminopyrimidine deaminase / 5-amino-6-(5-phosphoribosylamino)uracil reductase: ST1E_0028.
3. 5-Amino-6-(5'-phosphoribosylamino)uracil <=> 5-Amino-6-(5'-phospho-D-ribitylamino)uracil. 5-Amino-6-(5'-phospho-D-ribitylamino)uracil + NADP+ <=> 5-Amino-6-(5'-phosphoribosylamino)uracil + NADPH + H+ (R03458, EC 1.1.1.193). Catalysed by diaminohydroxyphosphoribosylaminopyrimidine deaminase / 5-amino-6-(5-phosphoribosylamino)uracil reductase: ST1E_0028.
4. 5-Amino-6-(5'-phospho-D-ribitylamino)uracil <=> 5-Amino-6-(1-D-ribitylamino)uracil. Reaction R07280. No gene is listed for this step.
5. New starting compound: D-Ribulose 5-phosphate <=> L-3,4-Dihydroxybutan-2-one 4-phosphate. D-Ribulose 5-phosphate <=> L-3,4-Dihydroxybutan-2-one 4-phosphate + Formate (R07281, EC 4.1.99.12). Catalysed by 3,4-dihydroxy 2-butanone 4-phosphate synthase / GTP cyclohydrolase II: ST1E_0570.
